Gut microbiome atlas model msp_0327: Pentose phosphate pathway
Organism: [Bacteroides] sp. CAG:545 (metagenomic species pangenome msp_0327)
15 reactions.
The model file names no subsystems; reactions are grouped by the subsystem or pathway that their identifiers have in BiGG, VMH, KEGG or MetaCyc, so a group may be only a fragment of its pathway.

1. ATP:D-ribose 5-phosphotransferase (rxn00772), EC 2.7.1.15
   ATP + D-Ribose => ADP + ribose-5-phosphate  (cytosol)

2. ATP:D-ribose-5-phosphate pyrophosphotransferase (rxn00770), EC 2.7.6.1
   ATP + ribose-5-phosphate => AMP + PRPP  (cytosol)

3. D-Ribose-5-phosphate ketol-isomerase (rxn00777), EC 5.3.1.6
   ribose-5-phosphate <=> D-Ribulose5-phosphate  (cytosol)

4. D-Ribulose-5-phosphate 3-epimerase (rxn01116), EC 5.1.3.1
   D-Ribulose5-phosphate <=> D-Xylulose5-phosphate  (cytosol)

5. D-Ribose 1,5-phosphomutase (rxn00778), EC 5.4.2.2, 5.4.2.7
   Ribose 1-phosphate <=> ribose-5-phosphate  (cytosol)

6. 2-Deoxy-D-ribose-5-phosphate acetaldehyde-lyase (rxn00784), EC 4.1.2.4
   deoxyribose-5-phosphate <=> Acetaldehyde + Glyceraldehyde3-phosphate  (cytosol)

7. Sedoheptulose-7-phosphate:D-glyceraldehyde-3-phosphate (rxn01200), EC 2.2.1.1
   Glyceraldehyde3-phosphate + Sedoheptulose7-phosphate => ribose-5-phosphate + D-Xylulose5-phosphate  (cytosol)

8. 2-dehydro-3-deoxy-D-gluconate-6-phosphate (rxn03884), EC 4.1.2.14
   2-Keto-3-deoxy-6-phosphogluconate <=> Pyruvate + Glyceraldehyde3-phosphate  (cytosol)

9. beta-D-Glucose:NAD+ 1-oxoreductase (rxn01108), EC 1.1.1.47
   NAD + beta-D-Glucose <=> NADH + H+ + Gluconolactone  (cytosol)

10. beta-D-Glucose:NADP+ 1-oxoreductase (rxn01109), EC 1.1.1.47
   NADP + beta-D-Glucose <=> NADPH + H+ + Gluconolactone  (cytosol)

11. ATP:2-dehydro-3-deoxy-D-gluconate 6-phosphotransferase (rxn01123), EC 2.7.1.45
   ATP + 2-keto-3-deoxygluconate => ADP + 2-Keto-3-deoxy-6-phosphogluconate  (cytosol)

12. 6-Phospho-D-glucono-1,5-lactone lactonohydrolase (rxn01476), EC 3.1.1.31
   H2O + 6-phospho-D-glucono-1-5-lactone => H+ + 6-Phospho-D-gluconate  (cytosol)

13. Deoxyribokinase (rxn01987), EC 2.7.1.15
   ADP + deoxyribose-5-phosphate <=> ATP + Thyminose  (cytosol)

14. glyceraldehyde ferredoxin oxidoreductase (rxn14108), EC 1.2.7.5
   H2O + D-Glyceraldehyde + Oxidizedferredoxin <=> H+ + Glycerate + Reducedferredoxin  (cytosol)

15. glycerate kinase (rxn08647), EC 2.7.1.31
   ATP + Glycerate => ADP + 2-Phospho-D-glycerate  (cytosol)